Path2Models BMID000000141071: Amino sugar and nucleotide sugar metabolism
Organism: Corynebacterium efficiens (strain DSM 44549 / YS-314 / AJ 12310 / JCM 11189 / NBRC 100395)
26 reactions and 43 genes.
The model assigns no subsystems; reactions are grouped by the KEGG pathway of their KEGG reaction, so a group may be only a fragment of its pathway. Arrows are two-way because the pipeline did not curate directions.

1. UDP-glucose 4-epimerase, EC 5.1.3.2
   UDP-D-glucose(2-) <=> UDP-alpha-D-galactose  (intracellular)
   Genes: CE0333 or CE0380 or CE1813 or MetaCyc_GJW8_373_MONOMER or MetaCyc_GJW8_1849_MONOMER
   KEGG R00291

2. UDP-glucose:alpha-D-galactose-1-phosphate uridylyltransferase, EC 2.7.7.12
   alpha-D-galactose 1-phosphate(2-) + UDP-D-glucose(2-) <=> alpha-D-glucose 1-phosphate(2-) + UDP-alpha-D-galactose  (intracellular)
   KEGG R00955

3. alpha-D-Glucose 1-phosphate 1,6-phosphomutase, EC 5.4.2.10, 5.4.2.2, 5.4.2.5, 5.4.2.6, 5.4.2.8
   alpha-D-glucose 6-phosphate(2-) <=> alpha-D-glucose 1-phosphate(2-)  (intracellular)
   Genes: CE2433 or MetaCyc_GJW8_2481_MONOMER
   KEGG R00959

4. UTP:alpha-D-glucose-1-phosphate uridylyltransferase, EC 2.7.7.9
   H(+) + diphosphate(3-) + UDP-D-glucose(2-) <=> H(+) + UTP (3-) + alpha-D-glucose 1-phosphate(2-)  (intracellular)
   Genes: CE0620 or CE0956 or MetaCyc_GJW8_633_MONOMER or MetaCyc_GJW8_973_MONOMER
   KEGG R00289

5. ATP:alpha-D-glucose-1-phosphate adenylyltransferase, EC 2.7.7.27
   H(+) + ATP + alpha-D-glucose 1-phosphate(2-) <=> diphosphate(3-) + ADP-D-glucose  (intracellular)
   Genes: CE1175 or MetaCyc_GJW8_1194_MONOMER
   KEGG R00948

6. GTP:alpha-D-mannose-1-phosphate guanylyltransferase, EC 2.7.7.13
   H(+) + GTP + alpha-D-mannose 1-phosphate(2-) <=> diphosphate(3-) + GDP-alpha-D-mannose  (intracellular)
   Genes: CE0756 or MetaCyc_GJW8_769_MONOMER
   KEGG R00885

7. GDP:D-mannose-1-phosphate guanylyltransferase, EC 2.7.7.22
   H(+) + GDP-alpha-D-mannose + phosphate <=> H(+) + GDP(2-) + alpha-D-mannose 1-phosphate(2-)  (intracellular)
   Genes: CE0756
   KEGG R00883

8. D-mannose 6-phosphate 1,6-phosphomutase, EC 5.4.2.8
   alpha-D-mannose 1-phosphate(2-) <=> D-mannopyranose 6-phosphate(2-)  (intracellular)
   Genes: CE0706 or CE0762 or MetaCyc_GJW8_775_MONOMER
   KEGG R01818

9. D-mannose-6-phosphate aldose-ketose-isomerase, EC 5.3.1.8
   beta-D-fructofuranose 6-phosphate(2-) <=> D-mannopyranose 6-phosphate(2-)  (intracellular)
   Genes: CE0764 or MetaCyc_GJW8_777_MONOMER
   KEGG R00772, R01819

10. GDP-mannose 4,6-hydro-lyase (GDP-4-dehydro-6-deoxy-D-mannose-forming), EC 4.2.1.47
   H2O + GDP-4-dehydro-6-deoxy-alpha-D-mannose(2-) <=> GDP-alpha-D-mannose  (intracellular)
   Genes: MetaCyc_GJW8_391_MONOMER
   KEGG R00888

11. UTP:N-acetyl-alpha-D-glucosamine-1-phosphate uridylyltransferase, EC 2.7.7.23
   H(+) + diphosphate(3-) + UDP-N-acetyl-alpha-D-glucosamine(2-) <=> H(+) + UTP (3-) + N-acetyl-alpha-D-glucosamine 1-phosphate(2-)  (intracellular)
   Genes: CE1016 or MetaCyc_GJW8_1033_MONOMER
   KEGG R00416

12. Acetyl-CoA:D-glucosamine-1-phosphate N-acetyltransferase, EC 2.3.1.157
   H(+) + CoA + N-acetyl-alpha-D-glucosamine 1-phosphate(2-) <=> acetyl-CoA(4-) + alpha-D-glucosamine 1-phosphate(1-)  (intracellular)
   Genes: CE1016 or MetaCyc_GJW8_1033_MONOMER
   KEGG R05332

13. D-Glucosamine 1-phosphate 1,6-phosphomutase, EC 5.4.2.10, 5.4.2.2
   alpha-D-glucosamine 1-phosphate(1-) <=> 2-ammonio-2-deoxy-D-glucopyranose 6-phosphate(1-)  (intracellular)
   Genes: CE0588 or MetaCyc_GJW8_601_MONOMER
   KEGG R02060

14. L-glutamine:D-fructose-6-phosphate isomerase (deaminating), EC 2.6.1.16
   L-glutamine zwitterion + beta-D-fructofuranose 6-phosphate(2-) <=> 2-ammonio-2-deoxy-D-glucopyranose 6-phosphate(1-) + L-glutamate  (intracellular)
   Genes: CE2172 or CE0653 or CE2518 or MetaCyc_GJW8_2211_MONOMER
   KEGG R00768

15. D-glucosamine-6-phosphate aminohydrolase (ketol isomerizing), EC 3.5.99.6
   H2O + 2-ammonio-2-deoxy-D-glucopyranose 6-phosphate(1-) <=> NH4(+) + beta-D-fructofuranose 6-phosphate(2-)  (intracellular)
   Genes: CE2518 or CE0653 or CE2172 or MetaCyc_GJW8_2573_MONOMER
   KEGG R00765

16. alpha-D-Glucose 6-phosphate ketol-isomerase, EC 5.3.1.9
   beta-D-fructofuranose 6-phosphate(2-) <=> alpha-D-glucose 6-phosphate(2-)  (intracellular)
   Genes: CE0927 or MetaCyc_GJW8_944_MONOMER
   KEGG R02740

17. ATP:alpha-D-glucose 6-phosphotransferase, EC 2.7.1.1, 2.7.1.2
   H(+) + alpha-D-glucose 6-phosphate(2-) + ADP <=> ATP + alpha-D-glucose  (intracellular)
   Genes: CE2078 or CE1803
   KEGG R01786

18. Polyphosphate:D-glucose 6-phosphotransferase, EC 2.7.1.63
   an oligophosphate + alpha-D-glucose <=> an oligophosphate + alpha-D-glucose 6-phosphate(2-)  (intracellular)
   Genes: CE1803 or CE2078
   KEGG R02189

19. N-Acetyl-D-glucosamine-6-phosphate amidohydrolase, EC 3.5.1.25
   H2O + N-acetyl-D-glucosamine 6-phosphate <=> acetate + 2-ammonio-2-deoxy-D-glucopyranose 6-phosphate(1-)  (intracellular)
   KEGG R02059

20. ATP:D-galactose 1-phosphotransferase, EC 2.7.1.6
   H(+) + alpha-D-galactose 1-phosphate(2-) + ADP <=> ATP + D-galactopyranose  (intracellular)
   Genes: CE2131
   KEGG R01092

21. Phosphoenolpyruvate:UDP-N-acetyl-D-glucosamine 1-carboxyvinyl-transferase, EC 2.5.1.7
   UDP-N-acetyl-alpha-D-glucosamine(2-) + phosphoenolpyruvate <=> UDP-N-acetyl-3-O-(1-carboxylatovinyl)-alpha-D-glucosamine + phosphate  (intracellular)
   Genes: CE2443 or MetaCyc_GJW8_2492_MONOMER
   KEGG R00660

22. UDP-N-acetylmuramate:NADP+ oxidoreductase, EC 1.1.1.158
   H(+) + NADH(2-) + UDP-N-acetyl-3-O-(1-carboxylatovinyl)-alpha-D-glucosamine <=> UDP-N-acetyl-alpha-D-muramate + NAD(+)  (intracellular)
   Genes: CE0417
   KEGG R03191

23. UDP-glucose:NAD+ 6-oxidoreductase, EC 1.1.1.22
   H2O + UDP-D-glucose(2-) + 2 NAD(+) <=> 3 H(+) + 2 NADH(2-) + UDP-alpha-D-glucuronate(3-)  (intracellular)
   Genes: CE2662 or MetaCyc_GJW8_2717_MONOMER
   KEGG R00286

24. R06894, EC 1.1.1.-
   H2O + 2 NAD(+) + UDP-N-acetyl-alpha-D-galactosamine <=> 2 H(+) + H(+) + 2 NADH(2-) + UDP-N-2-acetamido-2-deoxy-alpha-D-glucuronate  (intracellular)
   Genes: CE0381
   KEGG R06894

25. UDP-N-acetylmuramate:NADP+ oxidoreductase, EC 1.1.1.158
   H(+) + UDP-N-acetyl-3-O-(1-carboxylatovinyl)-alpha-D-glucosamine + NADPH <=> NADP(+) + UDP-N-acetyl-alpha-D-muramate  (intracellular)
   Genes: CE0417 or MetaCyc_GJW8_428_MONOMER
   KEGG R03192

26. chitobiose N-acetylglucosaminohydrolase, EC 3.2.1.52
   N,N'-diacetylchitobiose + H2O <=> 2 N-acetyl-D-glucosamine  (intracellular)
   Genes: CE2670
   KEGG R00022, R06141

Genes: CE0927, MetaCyc_GJW8_944_MONOMER, CE2433, MetaCyc_GJW8_2481_MONOMER, CE2078, CE1803, CE0620, CE0956, MetaCyc_GJW8_633_MONOMER, MetaCyc_GJW8_973_MONOMER, CE2662, MetaCyc_GJW8_2717_MONOMER, CE0764, MetaCyc_GJW8_777_MONOMER, CE0706, CE0762, MetaCyc_GJW8_775_MONOMER, CE0756, MetaCyc_GJW8_769_MONOMER, CE0333, CE0380, CE1813, MetaCyc_GJW8_373_MONOMER, MetaCyc_GJW8_1849_MONOMER, CE2131, CE2172, CE0653, CE2518, MetaCyc_GJW8_2211_MONOMER, CE1175, MetaCyc_GJW8_1194_MONOMER, CE1016, MetaCyc_GJW8_1033_MONOMER, MetaCyc_GJW8_2573_MONOMER, CE0588, MetaCyc_GJW8_601_MONOMER, CE2443, MetaCyc_GJW8_2492_MONOMER, CE0417, MetaCyc_GJW8_428_MONOMER, CE2670, CE0381, MetaCyc_GJW8_391_MONOMER